Exchange and demand reactions in Anaerobiospirillum succiniciproducens DSM 6400
Subsystem of EMBL GEMs Anaerobiospirillum succiniciproducens DSM 6400, a genome-scale metabolic model of Anaerobiospirillum succiniciproducens DSM 6400. It holds 179 reactions.

Boundary reactions, extracellular space, both ways: D-Glucose; H2O; H+; 2-Phosphoglycolate; D-Glycerate 2-phosphate; 3,4-Dihydroxyphenylacetaldehyde; L-Leucine; 3 Hydroxyphenylacetic acid; L-alanine-D-glutamate-meso-2,6-diaminoheptanedioate; 3-Phospho-D-glycerate; L-Alanine; 4-Hydroxy-L-threonine; Chloride; L-alanine-D-glutamate-meso-2,6-diaminoheptanedioate-D-alanine; L-Arabinose; L Arabinitol; 4-Aminobutanoate; Acetaldehyde; N-Acetyl-D-glucosamine; Acetate; Choline; N-Acetyl-D-mannosamine; Cis-Aconitate; Phosphate; Ammonium; Adenine; Agmatine; L-Malate; D-Alanyl-D-alanine; L-Asparagine; L-Cysteine; D-Alanine; L-Glutamine; Glycine; L-Serine; L-Threonine; L-Arginine; Allantoin; Cys-Gly; Maltose; Maltotriose; N-Acetyl-D-glucosamine(anhydrous)N-Acetylmuramic acid; D Arabinose; Fe3+; L-Lysine; Ornithine; L-Aspartate; Potassium; L-Proline; Beta-Alanine; Cellobiose; Methanol; Butyrate (n-C4:0); Calcium; Choline sulfate; N,N'-diacetylchitobiose; Citrate; Magnesium; Mn2+; Co2+; Zinc; Succinate; Formate; Oxalate; CO2; Core oligosaccharide lipid A; Cu2+; Hydrogen cyanide; O2; L-Glutamate; Cytidine; Decanoate (n-C10:0); D-Lactate; Dimethyl sulfide; Dimethyl sulfoxide; Dopamine; Deoxyribose; Phosphoethanolamine KDO(2)-lipid (A); D-Galacturonate; Tetradecanoate (n-C14:0); Ethanolamine; Ethanol; H2; Formaldehyde; Fe2+; Enterochelin; Fe-enterobactin; D-Fructose; D-Fructuronate; L-Fucose; Fumarate; Sn-Glycero-3-phosphocholine; Sn-Glycero-3-phosphoethanolamine; Glycerophosphoglycerol; Sn-Glycero-3-phospho-1-inositol; Glycerophosphoserine; Alpha-D-Galactose 1-phosphate; D-Galactose; Galactitol; Reduced glutathione; D-Gluconate; D-Glucuronate; Glycerol 3-phosphate; D-Glyceraldehyde; Glycine betaine; Glycerol 2-phosphate; Glycerol; 4-Amino-4-deoxy-L-arabinose modified core oligosaccharide lipid A (G. metallireducens, variant 1); Hydrogen peroxide; Guanine; Hydrogen sulfide; 3-hydroxycinnamic acid; L-Histidine; 4-Hydroxyphenylacetate; Hypoxanthine; Hexanoate (n-C6:0); Taurine; Isocitrate; L-Isoleucine; Indole; Myo-Inositol; KDO(2)-lipid IV(A); Lactose; L-alanine-L-glutamate; L-Lactate; D-Mannose 1-phosphate; D-Mannose; Melibiose; L-Methionine; S-Methyl-L-methionine; Undecaprenyl diphosphate; Methanesulfonate; Nitrous oxide; Nicotinate; NMN; Nitrite; UMP; Nitrate; Nitric oxide; Oxaloacetate; Undecaprenyl diphosphate galactose-rhamnose-mannose-abequose-acetyl; Octanoate (n-C8:0); Phenylacetaldehyde; Phenylacetic acid; Propanal; Propionate (n-C3:0); Phosphonate; L-Prolinylglycine; Putrescine; Pyruvate.

Boundary reactions, extracellular space, both ways: Quinate; Sulfate; L-Tyrosine; L-Valine; Raffinose; Thiocyanate; UDPgalactose; Urea; Sulfite; Sulfur; Sucrose; D-tartrate; Tetrathionate; Thymidine; Thymine; Trimethylamine; Trimethylamine N-oxide; Toluene; Trehalose; Thiosulfate; Tetradecenoate (n-C14:1); Undecaprenyl phosphate; Xanthine; Xanthosine; D-Xylose.

Boundary reactions, cytosol, leaves the system: P-Cresol; 4-Hydroxy-benzyl alcohol; 5'-deoxyribose; Lipoate (protein bound).